. (ModelSEED/MicrobiomeNotebooks): Lysine biosynthesis
Organism: Phocaeicola coprocola DSM 17136
15 reactions and 10 genes.
The model file names no subsystems; reactions are grouped by the subsystem or pathway that their identifiers have in BiGG, VMH, KEGG or MetaCyc, so a group may be only a fragment of its pathway.

reaction | equation | compartment | EC | gene rule | PMID
L-aspartate-4-semialdehyde hydro-lyase [adding pyruvate and cyclizing; (2S,4S)-4-hydroxy-2,3,4,5-tetrahydrodipicolinate-forming] | Pyruvate + L-Aspartate4-semialdehyde -> H2O + H+ + (2S,4S)-4-Hydroxy-2,3,4,5-tetrahydrodipicolinate | cytosol | 4.3.3.7 | LBKKEJ_13545 | -
2,3,4,5-tetrahydrodipicolinate:NADP+ 4-oxidoreductase | H2O + NADP + tetrahydrodipicolinate <-> NADPH + H+ + (2S,4S)-4-Hydroxy-2,3,4,5-tetrahydrodipicolinate | cytosol | - | LBKKEJ_05225 | -
2,3,4,5-tetrahydrodipicolinate:NAD+ 4-oxidoreductase | H2O + NAD + tetrahydrodipicolinate <-> NADH + H+ + (2S,4S)-4-Hydroxy-2,3,4,5-tetrahydrodipicolinate | cytosol | 1.17.1.8 | LBKKEJ_05225 | -
LL-2,6-Diaminoheptanedioate 2-epimerase | LL-2,6-Diaminopimelate <-> meso-2,6-Diaminopimelate | cytosol | 5.1.1.7 | LBKKEJ_15605 | -
UDP-N-acetylmuramoyl-L-alanyl-D-glutamate:(L)-meso-2,6-diaminoheptanedioate gamma-ligase (ADP-forming) | ATP + meso-2,6-Diaminopimelate + UDP-N-acetylmuramoyl-L-alanyl-D-glutamate -> ADP + Phosphate + H+ + UDP-N-acetylmuramoyl-L-alanyl-D-gamma-glutamyl-meso-2-6-diaminopimelate | cytosol | 6.3.2.13 | LBKKEJ_06415 | -
UDP-N-acetylmuramoyl-L-alanyl-D-glutamyl-meso-2,6-diaminoheptanedioate:D-alanyl-D-alanine ligase(ADP-forming) | ATP + Ala-Ala + UDP-N-acetylmuramoyl-L-alanyl-D-gamma-glutamyl-meso-2-6-diaminopimelate -> ADP + Phosphate + H+ + UDP-N-acetylmuramoyl-L-alanyl-D-glutamyl-6-carboxy-L-lysyl-D-alanyl- D-alanine | cytosol | 6.3.2.10, 6.3.2.15 | LBKKEJ_02800 or LBKKEJ_07050 | -
meso-2,6-diaminoheptanedioate:NADP+ oxidoreductase (deaminating) | H2O + NADP + meso-2,6-Diaminopimelate <-> NADPH + NH3 + H+ + L-2-Amino-6-oxopimelate | cytosol | 1.4.1.16 | LBKKEJ_07240 | -
rxn03012 | L-2-Amino-6-oxopimelate -> H2O + H+ + tetrahydrodipicolinate | cytosol | 3.5.99.- | - | -
2,3,4,5-Tetrahydrodipicolinate:NADP+ oxidoreductase | NADP + tetrahydrodipicolinate <-> NADPH + H+ + Dihydrodipicolinate | cytosol | 1.3.1.26 | LBKKEJ_05225 | -
Acetyl-CoA:L-2,3,4,5-tetrahydrodipicolinate N2-acetyltransferase | H2O + Acetyl-CoA + tetrahydrodipicolinate -> CoA + L-2-Acetamido-6-oxopimelate | cytosol | 2.3.1.89 | - | -
Acetyl-L,L-diaminopimelate aminotransferase | L-2-Acetamido-6-oxopimelate + L-Glutamate -> N-acetyl-LL-2,6-diaminopimelate + 2-Oxoglutarate | cytosol | 2.6.1.- | - | -
LL-2,6-diaminoheptanedioate:2-oxoglutarate aminotransferase | 2-Oxoglutarate + LL-2,6-Diaminopimelate -> H2O + L-Glutamate + H+ + tetrahydrodipicolinate | cytosol | 2.6.1.83 | LBKKEJ_15610 or LBKKEJ_16955 | -
L-2-Aminoadipate:2-oxoglutarate aminotransferase | L-2-Aminoadipate + 2-Oxoglutarate -> 2-Oxoadipate + L-Glutamate | cytosol | 2.6.1.39 | - | -
N6-Acetyl-LL-2,6-diaminoheptanedioate amidohydrolase | H2O + N-acetyl-LL-2,6-diaminopimelate -> Acetate + LL-2,6-Diaminopimelate | cytosol | 3.5.1.47 | - | -
meso-2,6-diaminoheptanedioate carboxy-lyase (L-lysine-forming) | H+ + meso-2,6-Diaminopimelate -> CO2 + L-Lysine | cytosol | 4.1.1.20 | LBKKEJ_10970 | -